SRR9206150.asm1 (Gibbons-Lab/2021_microbiome_course_data): Pentose phosphate pathway
Organism: an organism or community that the file does not name
15 reactions and 18 genes.
The model file names no subsystems; reactions are grouped by the subsystem or pathway that their identifiers have in BiGG, VMH, KEGG or MetaCyc, so a group may be only a fragment of its pathway.

- D-Glucose 6-phosphate + NADP+ <=> 6-phospho-D-glucono-1,5-lactone + H+ + NADPH in the cytosol. Glucose 6-phosphate dehydrogenase (EC 1.1.1.363, 1.1.1.49), encoded by k141_1_52.
- 6-phospho-D-glucono-1,5-lactone + H2O => 6-Phospho-D-gluconate + H+ in the cytosol. 6-phosphogluconolactonase (EC 3.1.1.31), encoded by k141_100_11 or k141_1_52 or k141_1_53 or k141_74_112 or k141_90_121.
- 6-Phospho-D-gluconate => 2-Dehydro-3-deoxy-D-gluconate 6-phosphate + H2O in the cytosol. 6-phosphogluconate dehydratase (EC 4.2.1.12), encoded by k141_36_57.
- 2-Dehydro-3-deoxy-D-gluconate 6-phosphate => Glyceraldehyde 3-phosphate + Pyruvate in the cytosol. 2-dehydro-3-deoxy-phosphogluconate aldolase (EC 4.1.2.14, 4.1.2.55), encoded by k141_11_4.
- Glyceraldehyde 3-phosphate + Sedoheptulose 7-phosphate <=> D-Erythrose 4-phosphate + D-Fructose 6-phosphate in the cytosol. Transaldolase (EC 2.2.1.2), encoded by k141_86_3.
- Sedoheptulose 1,7-bisphosphate <=> Dihydroxyacetone phosphate + D-Erythrose 4-phosphate in the cytosol. Sedoheptulose 1,7-bisphosphate D-glyceraldehyde-3-phosphate-lyase (EC 4.1.2.13), encoded by k141_84_26.
- D-Erythrose 4-phosphate + D-Xylulose 5-phosphate <=> D-Fructose 6-phosphate + Glyceraldehyde 3-phosphate in the cytosol. Transketolase (EC 2.2.1.1), encoded by k141_17_50.
- Alpha-D-Ribose 5-phosphate + D-Xylulose 5-phosphate <=> Glyceraldehyde 3-phosphate + Sedoheptulose 7-phosphate in the cytosol. Transketolase (EC 2.2.1.1), encoded by k141_17_50.
- ATP + Sedoheptulose 7-phosphate => ADP + H+ + Sedoheptulose 1,7-bisphosphate in the cytosol. Phosphofructokinase (s7p) (EC 2.7.1.11), encoded by k141_109_63 or k141_36_72.
- H2O + Sedoheptulose 1,7-bisphosphate => Phosphate + Sedoheptulose 7-phosphate in the cytosol. Sedoheptulose-bisphosphatase (EC 3.1.3.11, 3.1.3.37), encoded by k141_1_45.
- 6-Phospho-D-gluconate + NADP+ => CO2 + NADPH + D-Ribulose 5-phosphate in the cytosol. Phosphogluconate dehydrogenase (EC 1.1.1.351, 1.1.1.44), encoded by k141_1_51.
- D-Ribulose 5-phosphate <=> D-Xylulose 5-phosphate in the cytosol. Ribulose 5-phosphate 3-epimerase (EC 5.1.3.1), encoded by k141_29_111.
- Alpha-D-Ribose 5-phosphate <=> D-Ribulose 5-phosphate in the cytosol. Ribose-5-phosphate isomerase (EC 5.3.1.6), encoded by k141_107_26 or k141_17_49.
- D-Glucose 6-phosphate <=> Beta D glucose 6 phosphate in the cytosol. Glucose 6 phosphate isomerase (EC 5.1.3.15, 5.3.1.9), encoded by k141_36_12.
- Beta D glucose 6 phosphate + NADP+ => 6-phospho-D-glucono-1,5-lactone + H+ + NADPH in the cytosol. Beta-D-Glucose-6-phosphate NADP+ 1-oxoreductase (EC 1.1.1.363, 1.1.1.49), encoded by k141_1_52.

Genes: k141_11_4, k141_36_57, k141_84_26, k141_1_52, k141_36_12, k141_1_51, k141_109_63, k141_36_72, k141_100_11, k141_1_53, k141_74_112, k141_90_121, k141_29_111, k141_107_26, k141_17_49, k141_1_45, k141_86_3, k141_17_50